Fatty acid synthesis in an organism or community that the file does not name
Subsystem of SRR9205943.asm1 (Gibbons-Lab/2021_microbiome_course_data), a genome-scale metabolic model of an organism or community that the file does not name. It holds 4 reactions and 7 genes.
The model file names no subsystems; reactions are grouped by the subsystem or pathway that their identifiers have in BiGG, VMH, KEGG or MetaCyc, so a group may be only a fragment of its pathway.

reaction | equation | compartment | EC | gene rule | PMID
Fatty acid biosynthesis (n-C14:1) | Dodecanoyl-ACP (n-C12:0ACP) + 2 H+ + Malonyl-[acyl-carrier protein] + NADPH → Acyl carrier protein + CO2 + H2O + NADP+ + Cis-tetradec-7-enoyl-[acyl-carrier protein] (n-C14:1) | cytosol | - | (k141_334_3 and k141_457_10 and k141_619_32 and k141_721_4 and k141_86_4) or (k141_457_10 and k141_586_18 and k141_619_32 and k141_721_4 and k141_86_4) | -
B-ketoacyl synthetase (octadecanoate) | Acetyl-CoA + 23 H+ + 8 Malonyl CoA + 16 NADPH → 8 CO2 + 9 CoA + 7 H2O + 16 NADP+ + Octadecanoate (n-C18:0) | cytosol | 2.3.1.41 | (k141_193_22 and k141_334_3 and k141_619_32 and k141_86_4) or (k141_193_22 and k141_334_3 and k141_457_10 and k141_619_32 and k141_86_4) | -
B-ketoacyl synthetase (n-C18:1) | Acetyl-CoA + 22 H+ + 8 Malonyl CoA + 15 NADPH → 8 CO2 + 9 CoA + 7 H2O + 15 NADP+ + Octadecenoate (n-C18:1) | cytosol | - | (k141_193_22 and k141_334_3 and k141_619_32 and k141_86_4) or (k141_193_22 and k141_334_3 and k141_457_10 and k141_619_32 and k141_86_4) | -
B-ketoacyl synthetase (n-C16:1) | Acetyl-CoA + 19 H+ + 7 Malonyl CoA + 13 NADPH → 7 CO2 + 8 CoA + 6 H2O + Hexadecenoate (n-C16:1) + 13 NADP+ | cytosol | - | (k141_193_22 and k141_334_3 and k141_619_32 and k141_86_4) or (k141_193_22 and k141_334_3 and k141_457_10 and k141_619_32 and k141_86_4) | -